Inositol phosphate metabolism in Escherichia coli 99 0839
Subsystem of AGORA2 Escherichia coli 99 0839, a genome-scale metabolic model of Escherichia coli 99 0839, version 2.01. It holds 11 reactions and 10 genes.

- Water + 1-phosphatidyl-1D-myo-inositol 3,4-bisphosphate(5-) => 1-phosphatidyl-1D-myo-inositol 3-phosphate(3-) + hydrogenphosphate in the cytosol. 1-Phosphatidyl-1D-Myo-Inositol-3, 4-Bisphosphate 4-Phosphohydrolase (EC 3.1.3.66), encoded by BC42_RS00910.
- ATP + 1D-myo-inositol 1,4,5-trisphosphate(6-) => ADP + proton + 1D-myo-inositol 1,3,4,5-tetrakisphosphate(8-) in the cytosol. Inositol-1, 4, 5-Trisphosphate 3-Kinase, encoded by BC42_RS18280 or WP_000570541.1.
- Water + 1D-myo-inositol 1,3,4,5-tetrakisphosphate(8-) => 1D-myo-inositol 1,3,4-trisphosphate(6-) + hydrogenphosphate in the cytosol. Inositol-1, 3, 4, 5-Trisphosphate 5-Phosphatase, encoded by WP_000589487.1.
- Water + 1D-myo-inositol 1,4,5-trisphosphate(6-) => (1R,2R,3R,4R,5R,6S)-2,3,5,6-tetrahydroxy-4-(phosphonatooxy)cyclohexyl phosphate + hydrogenphosphate in the cytosol. Inositol-1, 4, 5-Trisphosphate 5-Phosphatase, encoded by WP_000589487.1.
- Water + 1D-myo-inositol 1-phosphate(2-) => myo-inositol + hydrogenphosphate in the cytosol. Myo-Inositol 1-Phosphatase (EC 3.1.3.25), encoded by BC42_RS08940.
- Water + 1D-myo-Inositol 3,4-bisphosphate => 1D-myo-inositol 3-phosphate(2-) + hydrogenphosphate in the cytosol. Inositol-3, 4-Bisphosphate 4-Phosphatase (EC 3.1.3.66), encoded by BC42_RS00910.
- Water + 1D-myo-inositol 3-phosphate(2-) => myo-inositol + hydrogenphosphate in the cytosol. Myo-Inositol 3-Phosphatase (EC 3.1.3.25), encoded by BC42_RS08940.
- Water + 1D-myo-inositol 4-phosphate(2-) => myo-inositol + hydrogenphosphate in the cytosol. Myo-Inositol 4-Phosphatase (EC 3.1.3.25), encoded by BC42_RS08940.
- Water + myo-inositol hexakisphosphate(12-) <=> myo-inositol 1,3,4,5,6-pentakisphosphate(10-) + hydrogenphosphate in the cytosol. myo-Inositol-hexakisphosphate 6-phosphohydrolase, encoded by WP_001132955.1 or BC42_RS00175.
- Water + 1-phosphatidyl-1D-myo-inositol 3,4,5-trisphosphate(7-) <=> phosphatidylinositol 4,5-bisphosphate + hydrogenphosphate in the cytosol. Phosphatidylinositol-3,4,5-trisphosphate 3-phosphohydrolase, encoded by WP_000491488.1.
- ATP + 1-phosphatidyl-1D-myo-inositol 4-phosphate(3-) <=> ADP + proton + phosphatidylinositol 4,5-bisphosphate in the cytosol. ATP:1-phosphatidyl-1D-myo-inositol-4-phosphate 5-phosphotransferase, encoded by WP_000818618.1 or WP_000193393.1.

Genes: BC42_RS00910, WP_000589487.1, BC42_RS18280, WP_000570541.1, BC42_RS08940, WP_001132955.1, BC42_RS00175, WP_000491488.1, WP_000818618.1, WP_000193393.1